One subsystem of gapseq_com (YunliEricHsieh/IMIC), a genome-scale metabolic model of an organism or community that the file does not name: 5240 reactions and 2820 genes (part 5 of 25).
The model file names no subsystems; reactions are grouped by the subsystem or pathway that their identifiers have in BiGG, VMH, KEGG or MetaCyc, so a group may be only a fragment of its pathway.

reaction | equation | compartment | EC | gene rule | PMID
MNXR96434_c6 | Ca2+-e0 [extracellular space] + H2O [cytosol_6] + MNXM3 [cytosol_6] → MNXM1 [cytosol_6] + MNXM9 [cytosol_6] + MNXM40333 [cytosol_6] + MNXM128 [cytosol_6] | several | - | HLX48_RS10560 | -
MNXR96435_c6 | H2O [cytosol_6] + MNXM3 [cytosol_6] + MNXM128 [cytosol_6] → Ca2+-e0 [extracellular space] + MNXM1 [cytosol_6] + MNXM9 [cytosol_6] + MNXM40333 [cytosol_6] | several | - | HLX48_RS00960 or HLX48_RS03370 or HLX48_RS07185 or HLX48_RS12620 or HLX48_RS14795 | -
MNXR96434_c14 | Ca2+-e0 [extracellular space] + MNXM3 [cytosol_14] + H2O [cytosol_14] → MNXM1 [cytosol_14] + MNXM40333 [cytosol_14] + MNXM9 [cytosol_14] + MNXM128 [cytosol_14] | several | - | HLV39_RS06285 or HLV39_RS10495 | -
MNXR96435_c14 | MNXM3 [cytosol_14] + H2O [cytosol_14] + MNXM128 [cytosol_14] → Ca2+-e0 [extracellular space] + MNXM1 [cytosol_14] + MNXM40333 [cytosol_14] + MNXM9 [cytosol_14] | several | - | HLV39_RS02220 or HLV39_RS03630 or HLV39_RS06545 or HLV39_RS06875 or HLV39_RS11350 or HLV39_RS09860 or HLV39_RS11045 or HLV39_RS12165 | -
MNXR96434_c10 | Ca2+-e0 [extracellular space] + H2O [cytosol_10] + MNXM3 [cytosol_10] → MNXM1 [cytosol_10] + MNXM9 [cytosol_10] + MNXM40333 [cytosol_10] + MNXM128 [cytosol_10] | several | - | HLX51_13220 | -
MNXR96435_c10 | H2O [cytosol_10] + MNXM3 [cytosol_10] + MNXM128 [cytosol_10] → Ca2+-e0 [extracellular space] + MNXM1 [cytosol_10] + MNXM9 [cytosol_10] + MNXM40333 [cytosol_10] | several | - | HLX51_03750 or HLX51_09455 | -
MNXR96434_c5 | Ca2+-e0 [extracellular space] + H2O [cytosol_5] + MNXM3 [cytosol_5] → MNXM1 [cytosol_5] + MNXM9 [cytosol_5] + MNXM40333 [cytosol_5] + MNXM128 [cytosol_5] | several | - | HLX47_RS00645 or HLX47_RS00650 or HLX47_RS04950 or HLX47_RS06905 or HLX47_RS06900 | -
MNXR96435_c5 | H2O [cytosol_5] + MNXM3 [cytosol_5] + MNXM128 [cytosol_5] → Ca2+-e0 [extracellular space] + MNXM1 [cytosol_5] + MNXM9 [cytosol_5] + MNXM40333 [cytosol_5] | several | - | HLX47_RS03720 or HLX47_RS03575 or HLX47_RS01935 or HLX47_RS01900 or HLX47_RS04570 or HLX47_RS05630 or HLX47_RS06170 or HLX47_RS06235 or HLX47_RS07665 or HLX47_RS10960 or HLX47_RS12765 | -
MNXR96437_c5_r | Ca2+-e0 [extracellular space] + 2 MNXM1 [cytosol_5] → 2 H+-e0 [extracellular space] + MNXM128 [cytosol_5] | several | - | HLX47_RS04705 | -
MNXR96437_c5 | 2 H+-e0 [extracellular space] + MNXM128 [cytosol_5] → Ca2+-e0 [extracellular space] + 2 MNXM1 [cytosol_5] | several | - | HLX47_RS08990 or HLX47_RS13250 | -
MNXR96434_c12 | Ca2+-e0 [extracellular space] + H2O [cytosol_12] + MNXM3 [cytosol_12] → MNXM1 [cytosol_12] + MNXM9 [cytosol_12] + MNXM40333 [cytosol_12] + MNXM128 [cytosol_12] | several | - | - | -
MNXR96435_c12 | H2O [cytosol_12] + MNXM3 [cytosol_12] + MNXM128 [cytosol_12] → Ca2+-e0 [extracellular space] + MNXM1 [cytosol_12] + MNXM9 [cytosol_12] + MNXM40333 [cytosol_12] | several | - | HLV32_RS10655 | -
MNXR96434_c13 | Ca2+-e0 [extracellular space] + MNXM3 [cytosol_13] + H2O [cytosol_13] → MNXM1 [cytosol_13] + MNXM40333 [cytosol_13] + MNXM9 [cytosol_13] + MNXM128 [cytosol_13] | several | - | HLV40_RS01050 or HLV40_RS01055 or HLV40_RS06015 or HLV40_RS06030 or HLV40_RS10230 or HLV40_RS11065 or HLV40_RS15520 | -
MNXR96435_c13 | MNXM3 [cytosol_13] + H2O [cytosol_13] + MNXM128 [cytosol_13] → Ca2+-e0 [extracellular space] + MNXM1 [cytosol_13] + MNXM40333 [cytosol_13] + MNXM9 [cytosol_13] | several | - | HLV40_RS04820 or HLV40_RS06090 or HLV40_RS08885 or HLV40_RS13105 or HLV40_RS15015 or HLV40_RS15775 | -
MNXR96434_c1 | Ca2+-e0 [extracellular space] + H2O [cytosol_1] + MNXM3 [cytosol_1] → MNXM1 [cytosol_1] + MNXM9 [cytosol_1] + MNXM40333 [cytosol_1] + MNXM128 [cytosol_1] | several | - | HLX43_00530 or HLX43_03135 or HLX43_12000 or HLX43_12970 | -
MNXR96435_c1 | H2O [cytosol_1] + MNXM3 [cytosol_1] + MNXM128 [cytosol_1] → Ca2+-e0 [extracellular space] + MNXM1 [cytosol_1] + MNXM9 [cytosol_1] + MNXM40333 [cytosol_1] | several | - | HLX43_01155 | -
MNXR96437_c1_r | Ca2+-e0 [extracellular space] + 2 MNXM1 [cytosol_1] → 2 H+-e0 [extracellular space] + MNXM128 [cytosol_1] | several | - | HLX43_09065 | -
MNXR96437_c1 | 2 H+-e0 [extracellular space] + MNXM128 [cytosol_1] → Ca2+-e0 [extracellular space] + 2 MNXM1 [cytosol_1] | several | - | - | -
MNXR141845_c1 | Nitrite-e0 [extracellular space] + 2 MNXM1 [cytosol_1] + MNXM731962 [cytosol_1] → NO-e0 [extracellular space] + H2O-e0 [extracellular space] + MNXM731953 [cytosol_1] | several | - | HLX43_00435 or HLX43_00890 or HLX43_03495 or HLX43_06905 or HLX43_07320 | -
MNXR100951_c1 | K+-e0 [extracellular space] + MNXM1 [cytosol_1] → H+-e0 [extracellular space] + MNXM95 [cytosol_1] | several | - | HLX43_01070 or HLX43_01085 or HLX43_01155 or HLX43_07230 or HLX43_12315 or HLX43_13210 or HLX43_13395 | -
MNXR153275_c2 | H+-e0 [extracellular space] + MNXM736618 [cytosol_2] → MNXM1 [cytosol_2] + MNXM736618 [extracellular space] | several | - | HLX44_RS08645 | -
MNXR102872_c2_r | 2 MNXM1 [cytosol_2] + MNXM9 [cytosol_2] → 2 H+-e0 [extracellular space] + Phosphate-e0 [extracellular space] | several | - | HLX44_RS15915 | -
MNXR99713_c2 | 2 H+-e0 [extracellular space] + Fumarate-e0 [extracellular space] → 2 MNXM1 [cytosol_2] + MNXM737340 [cytosol_2] | several | - | HLX44_RS05395 or HLX44_RS05040 or HLX44_RS06465 or HLX44_RS06100 or HLX44_RS06960 or HLX44_RS08645 or HLX44_RS14115 or HLX44_RS18670 | -
MNXR100334_c2_r | MNXM1 [cytosol_2] + MNXM222 [cytosol_2] → H+-e0 [extracellular space] + MNXM222 [extracellular space] | several | - | HLX44_RS08665 or HLX44_RS15315 or HLX44_RS17605 or HLX44_RS17865 | -
MNXR94994_c2 | H+-e0 [extracellular space] + GABA-e0 [extracellular space] → MNXM1 [cytosol_2] + MNXM192 [cytosol_2] | several | - | HLX44_RS12125 or HLX44_RS13410 or HLX44_RS23095 | -
MNXR94994_c2_r | MNXM1 [cytosol_2] + MNXM192 [cytosol_2] → H+-e0 [extracellular space] + GABA-e0 [extracellular space] | several | - | HLX44_RS09885 or HLX44_RS16630 or HLX44_RS21460 | -
4-Aminobutyrate transport via ABC system | ATP-c0 [c 8] + H2O-c0 [c 8] + GABA-e0 [extracellular space] → H+-c0 [c 8] + GABA-c0 [c 8] + ADP-c0 [c 8] + Phosphate-c0 [c 8] | several | - | HLX50_22930 | -
MNXR137724_c2 | GABA-e0 [extracellular space] + H2O [cytosol_2] + MNXM3 [cytosol_2] → MNXM1 [cytosol_2] + MNXM9 [cytosol_2] + MNXM40333 [cytosol_2] + MNXM192 [cytosol_2] | several | - | HLX44_RS02060 | -
MNXR95429_c2_r | MNXM1 [cytosol_2] + MNXM26 [cytosol_2] → H+-e0 [extracellular space] + Acetate-e0 [extracellular space] | several | - | HLX44_RS22860 | -
MNXR144945_c2 | H+-e0 [extracellular space] + Galactose-e0 [extracellular space] → MNXM1 [cytosol_2] + MNXM1108176 [cytosol_2] | several | - | HLX44_RS05660 or HLX44_RS11090 | -
MNXR144945_c2_r | MNXM1 [cytosol_2] + MNXM1108176 [cytosol_2] → H+-e0 [extracellular space] + Galactose-e0 [extracellular space] | several | - | HLX44_RS11325 | -
MNXR144941_c2 | Galactose-e0 [extracellular space] + H2O [cytosol_2] + MNXM3 [cytosol_2] → MNXM1 [cytosol_2] + MNXM9 [cytosol_2] + MNXM40333 [cytosol_2] + MNXM1108176 [cytosol_2] | several | - | HLX44_RS06580 or HLX44_RS12125 | -
MNXR95661_c2_r | 2 MNXM1 [cytosol_2] + MNXM20 [cytosol_2] → 2 H+-e0 [extracellular space] + 2-Oxoglutarate-e0 [extracellular space] | several | - | HLX44_RS19445 | -
MNXR100209_c2 | H+-e0 [extracellular space] + GLCN-e0 [extracellular space] → MNXM1 [cytosol_2] + MNXM341 [cytosol_2] | several | - | HLX44_RS02480 or HLX44_RS19940 | -
MNXR126356_c2_r | MNXM1 [cytosol_2] + MNXM461 [cytosol_2] → H+-e0 [extracellular space] + L-Arabinose-e0 [extracellular space] | several | - | HLX44_RS06875 or HLX44_RS08645 or HLX44_RS09885 or HLX44_RS16605 or HLX44_RS17515 or HLX44_RS21635 | -
MNXR145042_c2 | H+-e0 [extracellular space] + MNXM1107695 [extracellular space] → MNXM1 [cytosol_2] + MNXM1107695 [cytosol_2] | several | - | HLX44_RS03150 or HLX44_RS06580 or HLX44_RS12125 or HLX44_RS13410 or HLX44_RS23095 | -
MNXR145042_c2_r | MNXM1 [cytosol_2] + MNXM1107695 [cytosol_2] → H+-e0 [extracellular space] + MNXM1107695 [extracellular space] | several | - | HLX44_RS16345 or HLX44_RS20580 | -
MNXR100238_c2 | H+-e0 [extracellular space] + D-Glucose-e0 [extracellular space] → MNXM1 [cytosol_2] + MNXM1137670 [cytosol_2] | several | - | HLX44_RS10525 or HLX44_RS14770 or HLX44_RS15315 or HLX44_RS15345 or HLX44_RS17770 | -
MNXR99713_c2_r | 2 MNXM1 [cytosol_2] + MNXM737340 [cytosol_2] → 2 H+-e0 [extracellular space] + Fumarate-e0 [extracellular space] | several | - | HLX44_RS05155 or HLX44_RS11090 or HLX44_RS11180 or HLX44_RS16890 or HLX44_RS16855 or HLX44_RS18660 or HLX44_RS19745 | -
MNXR100309_c2 | H+-e0 [extracellular space] + MNXM66 [extracellular space] → MNXM1 [cytosol_2] + MNXM66 [cytosol_2] | several | - | HLX44_RS09885 or HLX44_RS16630 or HLX44_RS21460 | -
MNXR100209_c2_r | MNXM1 [cytosol_2] + MNXM341 [cytosol_2] → H+-e0 [extracellular space] + GLCN-e0 [extracellular space] | several | - | HLX44_RS05345 or HLX44_RS11390 or HLX44_RS21480 | -
MNXR100315_c2 | H+-e0 [extracellular space] + BET-e0 [extracellular space] → MNXM1 [cytosol_2] + MNXM289 [cytosol_2] | several | - | HLX44_RS11325 | -
MNXR100309_c2_r | MNXM1 [cytosol_2] + MNXM66 [cytosol_2] → H+-e0 [extracellular space] + MNXM66 [extracellular space] | several | - | HLX44_RS06595 or HLX44_RS11245 or HLX44_RS12065 or HLX44_RS18130 | -
MNXR100368_c2 | H+-e0 [extracellular space] + Glycine-e0 [extracellular space] → MNXM1 [cytosol_2] + MNXM29 [cytosol_2] | several | - | HLX44_RS05240 or HLX44_RS05985 | -
MNXR100315_c2_r | MNXM1 [cytosol_2] + MNXM289 [cytosol_2] → H+-e0 [extracellular space] + BET-e0 [extracellular space] | several | - | HLX44_RS14300 or HLX44_RS17865 or HLX44_RS19445 | -
MNXR188263_c2 | H+-e0 [extracellular space] + L-Inositol-e0 [extracellular space] → MNXM1 [cytosol_2] + MNXM1105941 [cytosol_2] | several | - | HLX44_RS05345 or HLX44_RS11390 or HLX44_RS21480 | -
MNXR188263_c2_r | MNXM1 [cytosol_2] + MNXM1105941 [cytosol_2] → H+-e0 [extracellular space] + L-Inositol-e0 [extracellular space] | several | - | HLX44_RS03770 | -
MNXR188261_c2 | L-Inositol-e0 [extracellular space] + Na+-e0 [extracellular space] → MNXM1105941 [cytosol_2] + MNXM27 [cytosol_2] | several | - | HLX44_RS01055 or HLX44_RS10305 or HLX44_RS14005 or HLX44_RS19790 | -
MNXR188261_c2_r | MNXM1105941 [cytosol_2] + MNXM27 [cytosol_2] → L-Inositol-e0 [extracellular space] + Na+-e0 [extracellular space] | several | - | - | -
MNXR188263_c4 | H+-e0 [extracellular space] + L-Inositol-e0 [extracellular space] → MNXM1 [cytosol_4] + MNXM1105941 [cytosol_4] | several | - | HLX46_RS00860 | -
MNXR188263_c4_r | MNXM1 [cytosol_4] + MNXM1105941 [cytosol_4] → H+-e0 [extracellular space] + L-Inositol-e0 [extracellular space] | several | - | HLX46_RS00650 or HLX46_RS10075 or HLX46_RS12845 | -
MNXR188261_c4 | L-Inositol-e0 [extracellular space] + Na+-e0 [extracellular space] → MNXM1105941 [cytosol_4] + MNXM27 [cytosol_4] | several | - | HLX46_RS01370 or HLX46_RS03195 | -
MNXR188261_c4_r | MNXM1105941 [cytosol_4] + MNXM27 [cytosol_4] → L-Inositol-e0 [extracellular space] + Na+-e0 [extracellular space] | several | - | HLX46_RS10075 or HLX46_RS11340 or HLX46_RS13585 | -
MNXR188263_c11 | H+-e0 [extracellular space] + L-Inositol-e0 [extracellular space] → MNXM1 [cytosol_11] + MNXM1105941 [cytosol_11] | several | - | HRD57_09705 or HRD57_09020 | -
MNXR188263_c11_r | MNXM1 [cytosol_11] + MNXM1105941 [cytosol_11] → H+-e0 [extracellular space] + L-Inositol-e0 [extracellular space] | several | - | HRD57_10035 | -
MNXR188261_c11 | L-Inositol-e0 [extracellular space] + Na+-e0 [extracellular space] → MNXM27 [cytosol_11] + MNXM1105941 [cytosol_11] | several | - | HRD57_10585 or HRD57_07935 or HRD57_07945 or HRD57_10810 or HRD57_11420 | -
MNXR188261_c11_r | MNXM27 [cytosol_11] + MNXM1105941 [cytosol_11] → L-Inositol-e0 [extracellular space] + Na+-e0 [extracellular space] | several | - | HRD57_02870 | -
MNXR188263_c7 | H+-e0 [extracellular space] + L-Inositol-e0 [extracellular space] → MNXM1 [cytosol_7] + MNXM1105941 [cytosol_7] | several | - | HLX49_RS05915 | -
MNXR188263_c7_r | MNXM1 [cytosol_7] + MNXM1105941 [cytosol_7] → H+-e0 [extracellular space] + L-Inositol-e0 [extracellular space] | several | - | HLX49_RS13785 | -
MNXR188261_c7 | L-Inositol-e0 [extracellular space] + Na+-e0 [extracellular space] → MNXM1105941 [cytosol_7] + MNXM27 [cytosol_7] | several | - | - | -
MNXR188261_c7_r | MNXM1105941 [cytosol_7] + MNXM27 [cytosol_7] → L-Inositol-e0 [extracellular space] + Na+-e0 [extracellular space] | several | - | HLX49_RS13925 | -
MNXR188263_c6 | H+-e0 [extracellular space] + L-Inositol-e0 [extracellular space] → MNXM1 [cytosol_6] + MNXM1105941 [cytosol_6] | several | - | HLX48_RS01770 or HLX48_RS12135 or HLX48_RS14150 | -
MNXR188263_c6_r | MNXM1 [cytosol_6] + MNXM1105941 [cytosol_6] → H+-e0 [extracellular space] + L-Inositol-e0 [extracellular space] | several | - | HLX48_RS14025 | -
MNXR188261_c6 | L-Inositol-e0 [extracellular space] + Na+-e0 [extracellular space] → MNXM1105941 [cytosol_6] + MNXM27 [cytosol_6] | several | - | HLX48_RS04925 or HLX48_RS13895 | -
MNXR188261_c6_r | MNXM1105941 [cytosol_6] + MNXM27 [cytosol_6] → L-Inositol-e0 [extracellular space] + Na+-e0 [extracellular space] | several | - | (HLX48_RS03605 or HLX48_RS03620 or HLX48_RS06045 or HLX48_RS07210 or HLX48_RS09040) and HLX48_RS06055 and HLX48_RS09030 and HLX48_RS13940 and HLX48_RS13945 | -
MNXR188263_c14 | H+-e0 [extracellular space] + L-Inositol-e0 [extracellular space] → MNXM1 [cytosol_14] + MNXM1105941 [cytosol_14] | several | - | HLV39_RS14895 | -
MNXR188263_c14_r | MNXM1 [cytosol_14] + MNXM1105941 [cytosol_14] → H+-e0 [extracellular space] + L-Inositol-e0 [extracellular space] | several | - | (HLV39_RS04230 or HLV39_RS05650 or HLV39_RS10110 or HLV39_RS09930 or HLV39_RS09985 or HLV39_RS10090 or HLV39_RS10300 or HLV39_RS11605 or HLV39_RS12770 or HLV39_RS12785) and HLV39_RS09560 | -
MNXR188261_c14 | L-Inositol-e0 [extracellular space] + Na+-e0 [extracellular space] → MNXM27 [cytosol_14] + MNXM1105941 [cytosol_14] | several | - | HLV39_RS13185 or HLV39_RS12980 | -
MNXR188261_c14_r | MNXM27 [cytosol_14] + MNXM1105941 [cytosol_14] → L-Inositol-e0 [extracellular space] + Na+-e0 [extracellular space] | several | - | HLV39_RS05075 and HLV39_RS06865 and (HLV39_RS06875 or HLV39_RS08900 or HLV39_RS08860 or HLV39_RS08865) and HLV39_RS08890 and (HLV39_RS08895 or HLV39_RS11030) and HLV39_RS08905 and HLV39_RS08910 and HLV39_RS08855 and HLV39_RS08885 and HLV39_RS11025 | -
MNXR188263_c5 | H+-e0 [extracellular space] + L-Inositol-e0 [extracellular space] → MNXM1 [cytosol_5] + MNXM1105941 [cytosol_5] | several | - | HLX47_RS04160 or HLX47_RS06120 or HLX47_RS06305 | -
MNXR188263_c5_r | MNXM1 [cytosol_5] + MNXM1105941 [cytosol_5] → H+-e0 [extracellular space] + L-Inositol-e0 [extracellular space] | several | - | HLX47_RS04270 or HLX47_RS03575 or HLX47_RS07955 or HLX47_RS10960 | -
MNXR188261_c5 | L-Inositol-e0 [extracellular space] + Na+-e0 [extracellular space] → MNXM1105941 [cytosol_5] + MNXM27 [cytosol_5] | several | - | HLX47_RS04535 or HLX47_RS09130 | -
MNXR188261_c5_r | MNXM1105941 [cytosol_5] + MNXM27 [cytosol_5] → L-Inositol-e0 [extracellular space] + Na+-e0 [extracellular space] | several | - | HLX47_RS03575 or HLX47_RS10960 | -
MNXR188263_c12 | H+-e0 [extracellular space] + L-Inositol-e0 [extracellular space] → MNXM1 [cytosol_12] + MNXM1105941 [cytosol_12] | several | - | HLV32_RS00965 and HLV32_RS00960 and HLV32_RS02535 | -
MNXR188263_c12_r | MNXM1 [cytosol_12] + MNXM1105941 [cytosol_12] → H+-e0 [extracellular space] + L-Inositol-e0 [extracellular space] | several | - | HLV32_RS03055 and HLV32_RS03050 and HLV32_RS08640 | -
MNXR188261_c12 | L-Inositol-e0 [extracellular space] + Na+-e0 [extracellular space] → MNXM1105941 [cytosol_12] + MNXM27 [cytosol_12] | several | - | HLV32_RS02620 | -
MNXR188261_c12_r | MNXM1105941 [cytosol_12] + MNXM27 [cytosol_12] → L-Inositol-e0 [extracellular space] + Na+-e0 [extracellular space] | several | - | HLV32_RS06740 | -
MNXR188263_c13 | H+-e0 [extracellular space] + L-Inositol-e0 [extracellular space] → MNXM1 [cytosol_13] + MNXM1105941 [cytosol_13] | several | - | HLV40_RS10360 or HLV40_RS10365 | -
MNXR188263_c13_r | MNXM1 [cytosol_13] + MNXM1105941 [cytosol_13] → H+-e0 [extracellular space] + L-Inositol-e0 [extracellular space] | several | - | HLV40_RS03120 or HLV40_RS03355 or HLV40_RS08845 or HLV40_RS12210 or HLV40_RS15865 | -
MNXR188261_c13 | L-Inositol-e0 [extracellular space] + Na+-e0 [extracellular space] → MNXM1105941 [cytosol_13] + MNXM27 [cytosol_13] | several | - | HLV40_RS00530 or HLV40_RS03710 | -
MNXR188261_c13_r | MNXM1105941 [cytosol_13] + MNXM27 [cytosol_13] → L-Inositol-e0 [extracellular space] + Na+-e0 [extracellular space] | several | - | HLV40_RS04225 | -
MNXR188263_c1 | H+-e0 [extracellular space] + L-Inositol-e0 [extracellular space] → MNXM1 [cytosol_1] + MNXM1105941 [cytosol_1] | several | - | HLX43_04055 | -
MNXR188263_c1_r | MNXM1 [cytosol_1] + MNXM1105941 [cytosol_1] → H+-e0 [extracellular space] + L-Inositol-e0 [extracellular space] | several | - | HLX43_01070 or HLX43_01085 or HLX43_12315 or HLX43_13210 or HLX43_13395 or HLX43_14875 or HLX43_15630 | -
MNXR188261_c1 | L-Inositol-e0 [extracellular space] + Na+-e0 [extracellular space] → MNXM27 [cytosol_1] + MNXM1105941 [cytosol_1] | several | - | HLX43_10910 or HLX43_14760 | -
MNXR188261_c1_r | MNXM27 [cytosol_1] + MNXM1105941 [cytosol_1] → L-Inositol-e0 [extracellular space] + Na+-e0 [extracellular space] | several | - | HLX43_04055 | -
MNXR100285_c2 | Na+-e0 [extracellular space] + L-Glutamate-e0 [extracellular space] → MNXM741173 [cytosol_2] + MNXM27 [cytosol_2] | several | - | HLX44_RS04150 or HLX44_RS04220 or HLX44_RS09055 or HLX44_RS14605 or HLX44_RS14965 or HLX44_RS15980 or HLX44_RS19720 or HLX44_RS03590 | -
MNXR100261_c2_r | MNXM37 [cytosol_2] + MNXM27 [cytosol_2] → Na+-e0 [extracellular space] + L-Glutamine-e0 [extracellular space] | several | - | HLX44_RS03050 or HLX44_RS17515 | -
MNXR152868_c2 | Acetate-e0 [extracellular space] + Na+-e0 [extracellular space] → MNXM26 [cytosol_2] + MNXM27 [cytosol_2] | several | - | HLX44_RS01270 | -
MNXR152868_c2_r | MNXM26 [cytosol_2] + MNXM27 [cytosol_2] → Acetate-e0 [extracellular space] + Na+-e0 [extracellular space] | several | - | HLX44_RS05660 or HLX44_RS11090 | -
MNXR95429_c3 | H+-e0 [extracellular space] + Acetate-e0 [extracellular space] → MNXM1 [cytosol_3] + MNXM26 [cytosol_3] | several | - | HLX45_14905 | -
MNXR100951_c3 | K+-e0 [extracellular space] + MNXM1 [cytosol_3] → H+-e0 [extracellular space] + MNXM95 [cytosol_3] | several | - | HLX45_05535 or HLX45_06190 or HLX45_14905 | -
MNXR101277_c2 | H+-e0 [extracellular space] + L-Lactate-e0 [extracellular space] → MNXM1 [cytosol_2] + MNXM731835 [cytosol_2] | several | - | HLX44_RS16345 or HLX44_RS20580 | -
MNXR100368_c2_r | MNXM1 [cytosol_2] + MNXM29 [cytosol_2] → H+-e0 [extracellular space] + Glycine-e0 [extracellular space] | several | - | HLX44_RS11325 | -
MNXR188371_c2 | H+-e0 [extracellular space] + D-Mannose-e0 [extracellular space] → MNXM1 [cytosol_2] + MNXM1105842 [cytosol_2] | several | - | HLX44_RS11325 | -
MNXR188371_c2_r | MNXM1 [cytosol_2] + MNXM1105842 [cytosol_2] → H+-e0 [extracellular space] + D-Mannose-e0 [extracellular space] | several | - | HLX44_RS05155 or HLX44_RS08695 or HLX44_RS16855 or HLX44_RS18130 or HLX44_RS19745 | -
D-mannose transport via ABC system | ATP-c0 [c 8] + H2O-c0 [c 8] + D-Mannose-e0 [extracellular space] → H+-c0 [c 8] + D-Mannose-c0 [c 8] + ADP-c0 [c 8] + Phosphate-c0 [c 8] | several | - | HLX50_02140 or HLX50_04245 or HLX50_07185 or HLX50_08315 or HLX50_16200 | -
MNXR188369_c2 | D-Mannose-e0 [extracellular space] + H2O [cytosol_2] + MNXM3 [cytosol_2] → MNXM1 [cytosol_2] + MNXM9 [cytosol_2] + MNXM40333 [cytosol_2] + MNXM1105842 [cytosol_2] | several | - | HLX44_RS13505 | -
MNXR101277_c2_r | MNXM1 [cytosol_2] + MNXM731835 [cytosol_2] → H+-e0 [extracellular space] + L-Lactate-e0 [extracellular space] | several | - | HLX44_RS17515 | -
MNXR188384_c2 | H+-e0 [extracellular space] + MNXM1103965 [extracellular space] → MNXM1 [cytosol_2] + MNXM1103965 [cytosol_2] | several | - | HLX44_RS04925 or HLX44_RS09940 or HLX44_RS18630 | -
MNXR188386_c2 | H+-e0 [extracellular space] + MNXM1103965 [cytosol_2] → MNXM1 [cytosol_2] + MNXM1103965 [extracellular space] | several | - | - | -
MNXR188384_c5 | H+-e0 [extracellular space] + MNXM1103965 [extracellular space] → MNXM1 [cytosol_5] + MNXM1103965 [cytosol_5] | several | - | HLX47_RS04270 or HLX47_RS03575 or HLX47_RS10960 | -
MNXR188386_c5 | H+-e0 [extracellular space] + MNXM1103965 [cytosol_5] → MNXM1103965 [extracellular space] + MNXM1 [cytosol_5] | several | - | - | -
MNXR101508_e5 | Mg-e0 [extracellular space] + 2 MNXM1 [cytosol_5] → 2 H+-e0 [extracellular space] + MNXM653 [cytosol_5] | several | - | HLX47_RS03510 | -
MNXR101491_c2 | H+-e0 [extracellular space] + MNXM738804 [cytosol_2] → L-Methionine-e0 [extracellular space] + MNXM1 [cytosol_2] | several | - | HLX44_RS01430 | -
MNXR188384_c2_r | MNXM1 [cytosol_2] + MNXM1103965 [cytosol_2] → H+-e0 [extracellular space] + MNXM1103965 [extracellular space] | several | - | HLX44_RS06670 or HLX44_RS05715 or HLX44_RS17515 | -
MNXR101993_c2 | H+-e0 [extracellular space] + MNXM732398 [extracellular space] → MNXM1 [cytosol_2] + MNXM732398 [cytosol_2] | several | - | HLX44_RS00525 or HLX44_RS05040 or HLX44_RS07955 or HLX44_RS13765 or HLX44_RS14460 or HLX44_RS18130 or HLX44_RS20580 | -
MNXR101993_c2_r | MNXM1 [cytosol_2] + MNXM732398 [cytosol_2] → H+-e0 [extracellular space] + MNXM732398 [extracellular space] | several | - | HLX44_RS09885 or HLX44_RS10550 or HLX44_RS16630 or HLX44_RS17605 or HLX44_RS21460 | -
MNXR102224_c2 | H+-e0 [extracellular space] + Ornithine-e0 [extracellular space] → MNXM1 [cytosol_2] + MNXM741175 [cytosol_2] | several | - | HLX44_RS17450 | -
MNXR102224_c2_r | MNXM1 [cytosol_2] + MNXM741175 [cytosol_2] → H+-e0 [extracellular space] + Ornithine-e0 [extracellular space] | several | - | HLX44_RS16630 | -
MNXR103092_c2 | H+-e0 [extracellular space] + Propionate-e0 [extracellular space] → MNXM1 [cytosol_2] + MNXM1094052 [cytosol_2] | several | - | HLX44_RS05155 or HLX44_RS08695 or HLX44_RS16855 or HLX44_RS18130 or HLX44_RS19745 | -
MNXR103092_c2_r | MNXM1 [cytosol_2] + MNXM1094052 [cytosol_2] → H+-e0 [extracellular space] + Propionate-e0 [extracellular space] | several | - | HLX44_RS18630 | -
MNXR103093_c2 | Propionate-e0 [extracellular space] + Na+-e0 [extracellular space] → MNXM1094052 [cytosol_2] + MNXM27 [cytosol_2] | several | - | HLX44_RS15485 | -
MNXR103093_c2_r | MNXM1094052 [cytosol_2] + MNXM27 [cytosol_2] → Propionate-e0 [extracellular space] + Na+-e0 [extracellular space] | several | - | HLX44_RS09885 or HLX44_RS16630 | -
MNXR103092_c3 | H+-e0 [extracellular space] + Propionate-e0 [extracellular space] → MNXM1 [cytosol_3] + MNXM1094052 [cytosol_3] | several | - | HLX45_06190 | -
MNXR103092_c3_r | MNXM1 [cytosol_3] + MNXM1094052 [cytosol_3] → H+-e0 [extracellular space] + Propionate-e0 [extracellular space] | several | - | HLX45_07725 or HLX45_07730 or HLX45_09900 or HLX45_15860 | -
MNXR103093_c3 | Propionate-e0 [extracellular space] + Na+-e0 [extracellular space] → MNXM1094052 [cytosol_3] + MNXM27 [cytosol_3] | several | - | HLX45_06190 or HLX45_06625 | -
MNXR103093_c3_r | MNXM1094052 [cytosol_3] + MNXM27 [cytosol_3] → Propionate-e0 [extracellular space] + Na+-e0 [extracellular space] | several | - | HLX45_01400 or HLX45_02140 or HLX45_05525 or HLX45_06820 or HLX45_07510 or HLX45_13045 or HLX45_13260 | -
MNXR103092_c9 | H+-e0 [extracellular space] + Propionate-e0 [extracellular space] → MNXM1 [cytosol_9] + MNXM1094052 [cytosol_9] | several | - | HLX52_14175 | -
MNXR103092_c9_r | MNXM1 [cytosol_9] + MNXM1094052 [cytosol_9] → H+-e0 [extracellular space] + Propionate-e0 [extracellular space] | several | - | HLX52_10330 | -
MNXR103093_c9 | Propionate-e0 [extracellular space] + Na+-e0 [extracellular space] → MNXM1094052 [cytosol_9] + MNXM27 [cytosol_9] | several | - | HLX52_06590 and (HLX52_08525 or HLX52_08530) | -
MNXR103093_c9_r | MNXM1094052 [cytosol_9] + MNXM27 [cytosol_9] → Propionate-e0 [extracellular space] + Na+-e0 [extracellular space] | several | - | HLX52_08030 or HLX52_09935 or HLX52_11475 | -
MNXR103092_c4 | H+-e0 [extracellular space] + Propionate-e0 [extracellular space] → MNXM1 [cytosol_4] + MNXM1094052 [cytosol_4] | several | - | HLX46_RS06960 | -
MNXR103092_c4_r | MNXM1 [cytosol_4] + MNXM1094052 [cytosol_4] → H+-e0 [extracellular space] + Propionate-e0 [extracellular space] | several | - | HLX46_RS01235 or HLX46_RS01175 or HLX46_RS11440 | -
MNXR103093_c4 | Propionate-e0 [extracellular space] + Na+-e0 [extracellular space] → MNXM1094052 [cytosol_4] + MNXM27 [cytosol_4] | several | - | HLX46_RS09190 | -
MNXR103093_c4_r | MNXM1094052 [cytosol_4] + MNXM27 [cytosol_4] → Propionate-e0 [extracellular space] + Na+-e0 [extracellular space] | several | - | HLX46_RS00205 or HLX46_RS01905 or HLX46_RS03685 or HLX46_RS03775 or HLX46_RS08810 or HLX46_RS13285 | -
MNXR103092_c11 | H+-e0 [extracellular space] + Propionate-e0 [extracellular space] → MNXM1 [cytosol_11] + MNXM1094052 [cytosol_11] | several | - | - | -
MNXR103092_c11_r | MNXM1 [cytosol_11] + MNXM1094052 [cytosol_11] → H+-e0 [extracellular space] + Propionate-e0 [extracellular space] | several | - | HRD57_09705 | -
MNXR103093_c11 | Propionate-e0 [extracellular space] + Na+-e0 [extracellular space] → MNXM1094052 [cytosol_11] + MNXM27 [cytosol_11] | several | - | HRD57_12950 | -
MNXR103093_c11_r | MNXM1094052 [cytosol_11] + MNXM27 [cytosol_11] → Propionate-e0 [extracellular space] + Na+-e0 [extracellular space] | several | - | HRD57_03495 or HRD57_07490 or HRD57_12260 or HRD57_13005 | -
MNXR103092_c7 | H+-e0 [extracellular space] + Propionate-e0 [extracellular space] → MNXM1 [cytosol_7] + MNXM1094052 [cytosol_7] | several | - | HLX49_RS14570 | -
MNXR103092_c7_r | MNXM1 [cytosol_7] + MNXM1094052 [cytosol_7] → H+-e0 [extracellular space] + Propionate-e0 [extracellular space] | several | - | HLX49_RS04190 | -
MNXR103093_c7 | Propionate-e0 [extracellular space] + Na+-e0 [extracellular space] → MNXM1094052 [cytosol_7] + MNXM27 [cytosol_7] | several | - | HLX49_RS00115 or HLX49_RS01520 or HLX49_RS04115 or HLX49_RS11040 or HLX49_RS14570 | -
MNXR103093_c7_r | MNXM1094052 [cytosol_7] + MNXM27 [cytosol_7] → Propionate-e0 [extracellular space] + Na+-e0 [extracellular space] | several | - | HLX49_RS01000 or HLX49_RS02945 or HLX49_RS06010 or HLX49_RS05990 or HLX49_RS06195 or HLX49_RS12535 or HLX49_RS12975 or HLX49_RS14125 or HLX49_RS14525 | -
MNXR103092_c6 | H+-e0 [extracellular space] + Propionate-e0 [extracellular space] → MNXM1 [cytosol_6] + MNXM1094052 [cytosol_6] | several | - | - | -
MNXR103092_c6_r | MNXM1 [cytosol_6] + MNXM1094052 [cytosol_6] → H+-e0 [extracellular space] + Propionate-e0 [extracellular space] | several | - | - | -
MNXR103092_c14 | H+-e0 [extracellular space] + Propionate-e0 [extracellular space] → MNXM1 [cytosol_14] + MNXM1094052 [cytosol_14] | several | - | - | -
MNXR103092_c14_r | MNXM1 [cytosol_14] + MNXM1094052 [cytosol_14] → H+-e0 [extracellular space] + Propionate-e0 [extracellular space] | several | - | - | -
MNXR103092_c10 | H+-e0 [extracellular space] + Propionate-e0 [extracellular space] → MNXM1 [cytosol_10] + MNXM1094052 [cytosol_10] | several | - | HLX51_06745 | -
MNXR103092_c10_r | MNXM1 [cytosol_10] + MNXM1094052 [cytosol_10] → H+-e0 [extracellular space] + Propionate-e0 [extracellular space] | several | - | - | -
MNXR103093_c10 | Propionate-e0 [extracellular space] + Na+-e0 [extracellular space] → MNXM1094052 [cytosol_10] + MNXM27 [cytosol_10] | several | - | HLX51_04955 or HLX51_05905 | -
MNXR103093_c10_r | MNXM1094052 [cytosol_10] + MNXM27 [cytosol_10] → Propionate-e0 [extracellular space] + Na+-e0 [extracellular space] | several | - | HLX51_14100 | -
MNXR103092_c5 | H+-e0 [extracellular space] + Propionate-e0 [extracellular space] → MNXM1 [cytosol_5] + MNXM1094052 [cytosol_5] | several | - | HLX47_RS08990 | -
MNXR103092_c5_r | MNXM1 [cytosol_5] + MNXM1094052 [cytosol_5] → H+-e0 [extracellular space] + Propionate-e0 [extracellular space] | several | - | HLX47_RS11690 | -
MNXR103093_c5 | Propionate-e0 [extracellular space] + Na+-e0 [extracellular space] → MNXM1094052 [cytosol_5] + MNXM27 [cytosol_5] | several | - | HLX47_RS07335 or HLX47_RS06920 | -
MNXR103093_c5_r | MNXM1094052 [cytosol_5] + MNXM27 [cytosol_5] → Propionate-e0 [extracellular space] + Na+-e0 [extracellular space] | several | - | HLX47_RS08765 | -
MNXR103092_c12 | H+-e0 [extracellular space] + Propionate-e0 [extracellular space] → MNXM1 [cytosol_12] + MNXM1094052 [cytosol_12] | several | - | HLV32_RS02995 | -
MNXR103092_c12_r | MNXM1 [cytosol_12] + MNXM1094052 [cytosol_12] → H+-e0 [extracellular space] + Propionate-e0 [extracellular space] | several | - | HLV32_RS02570 | -
MNXR103093_c12 | Propionate-e0 [extracellular space] + Na+-e0 [extracellular space] → MNXM27 [cytosol_12] + MNXM1094052 [cytosol_12] | several | - | HLV32_RS06770 | -
MNXR103093_c12_r | MNXM27 [cytosol_12] + MNXM1094052 [cytosol_12] → Propionate-e0 [extracellular space] + Na+-e0 [extracellular space] | several | - | HLV32_RS04650 | -
MNXR103092_c13 | H+-e0 [extracellular space] + Propionate-e0 [extracellular space] → MNXM1 [cytosol_13] + MNXM1094052 [cytosol_13] | several | - | HLV40_RS06015 | -
MNXR103092_c13_r | MNXM1 [cytosol_13] + MNXM1094052 [cytosol_13] → H+-e0 [extracellular space] + Propionate-e0 [extracellular space] | several | - | HLV40_RS01780 or HLV40_RS14775 | -
MNXR103093_c13 | Propionate-e0 [extracellular space] + Na+-e0 [extracellular space] → MNXM1094052 [cytosol_13] + MNXM27 [cytosol_13] | several | - | HLV40_RS10490 or HLV40_RS11140 or HLV40_RS11135 | -
MNXR103093_c13_r | MNXM1094052 [cytosol_13] + MNXM27 [cytosol_13] → Propionate-e0 [extracellular space] + Na+-e0 [extracellular space] | several | - | HLV40_RS03285 | -
MNXR103092_c1 | H+-e0 [extracellular space] + Propionate-e0 [extracellular space] → MNXM1 [cytosol_1] + MNXM1094052 [cytosol_1] | several | - | HLX43_05430 | -
MNXR103092_c1_r | MNXM1 [cytosol_1] + MNXM1094052 [cytosol_1] → H+-e0 [extracellular space] + Propionate-e0 [extracellular space] | several | - | HLX43_03135 | -
MNXR103093_c1 | Propionate-e0 [extracellular space] + Na+-e0 [extracellular space] → MNXM1094052 [cytosol_1] + MNXM27 [cytosol_1] | several | - | HLX43_03580 or HLX43_05125 or HLX43_07665 or HLX43_07920 or HLX43_09250 or HLX43_10595 or HLX43_15105 | -
MNXR103093_c1_r | MNXM1094052 [cytosol_1] + MNXM27 [cytosol_1] → Propionate-e0 [extracellular space] + Na+-e0 [extracellular space] | several | - | HLX43_01085 or HLX43_13210 | -
MNXR145095_c2 | Na+-e0 [extracellular space] + MNXM222 [extracellular space] → MNXM222 [cytosol_2] + MNXM27 [cytosol_2] | several | - | (HLX44_RS02940 or HLX44_RS14595 or HLX44_RS15790) and (HLX44_RS18835 or HLX44_RS19975) and HLX44_RS18840 | -
MNXR145095_c2_r | MNXM222 [cytosol_2] + MNXM27 [cytosol_2] → Na+-e0 [extracellular space] + MNXM222 [extracellular space] | several | - | HLX44_RS01055 or HLX44_RS10305 or HLX44_RS14005 or HLX44_RS19790 | -
MNXR100334_c3 | H+-e0 [extracellular space] + MNXM222 [extracellular space] → MNXM1 [cytosol_3] + MNXM222 [cytosol_3] | several | - | HLX45_05965 or HLX45_11600 | -
MNXR101681_c3 | Mn2+-e0 [extracellular space] + 2 MNXM1 [cytosol_3] → 2 H+-e0 [extracellular space] + MNXM2255 [cytosol_3] | several | - | HLX45_11695 | -
MNXR146218_c2 | H+-e0 [extracellular space] + MNXM1108339 [extracellular space] → MNXM1 [cytosol_2] + MNXM1108339 [cytosol_2] | several | - | HLX44_RS17480 or HLX44_RS19335 | -
MNXR146218_c2_r | MNXM1 [cytosol_2] + MNXM1108339 [cytosol_2] → H+-e0 [extracellular space] + MNXM1108339 [extracellular space] | several | - | - | -
MNXR104030_c2 | H+-e0 [extracellular space] + MNXM270 [extracellular space] → MNXM1 [cytosol_2] + MNXM270 [cytosol_2] | several | - | HLX44_RS16630 | -
MNXR146309_c2_r | MNXM1 [cytosol_2] + MNXM733623 [cytosol_2] → H+-e0 [extracellular space] + L-Rhamnose-e0 [extracellular space] | several | - | HLX44_RS17865 | -
MNXR146309_c2 | H+-e0 [extracellular space] + L-Rhamnose-e0 [extracellular space] → MNXM1 [cytosol_2] + MNXM733623 [cytosol_2] | several | - | HLX44_RS18630 | -
MNXR104291_c2_r | MNXM1 [cytosol_2] + MNXM736685 [cytosol_2] → H+-e0 [extracellular space] + MNXM736685 [extracellular space] | several | - | HLX44_RS15345 | -
MNXR104291_c2 | H+-e0 [extracellular space] + MNXM736685 [extracellular space] → MNXM1 [cytosol_2] + MNXM736685 [cytosol_2] | several | - | - | -
MNXR97798_c2_r | MNXM1 [cytosol_2] + MNXM694 [cytosol_2] → H+-e0 [extracellular space] + MNXM694 [extracellular space] | several | - | HLX44_RS04925 | -
MNXR97798_c2 | H+-e0 [extracellular space] + MNXM694 [extracellular space] → MNXM1 [cytosol_2] + MNXM694 [cytosol_2] | several | - | HLX44_RS17865 | -
MNXR104466_c2_r | 2 MNXM1 [cytosol_2] + MNXM58 [cytosol_2] → 2 H+-e0 [extracellular space] + Sulfate-e0 [extracellular space] | several | - | HLX44_RS05155 | -
MNXR104466_c2 | 2 H+-e0 [extracellular space] + Sulfate-e0 [extracellular space] → 2 MNXM1 [cytosol_2] + MNXM58 [cytosol_2] | several | - | HLX44_RS15345 | -
MNXR104622_c2_r | 2 MNXM1 [cytosol_2] + MNXM25 [cytosol_2] → 2 H+-e0 [extracellular space] + Succinate-e0 [extracellular space] | several | - | HLX44_RS06400 and HLX44_RS13935 | -
MNXR104497_c2 | H+-e0 [extracellular space] + MNXM124 [cytosol_2] → Spermidine-e0 [extracellular space] + MNXM1 [cytosol_2] | several | - | HLX44_RS00085 or HLX44_RS11245 or HLX44_RS17515 | -
spermidine transport via ABC system | ATP-c0 [c 8] + H2O-c0 [c 8] + Spermidine-e0 [extracellular space] → H+-c0 [c 8] + Spermidine-c0 [c 8] + ADP-c0 [c 8] + Phosphate-c0 [c 8] | several | - | HLX50_09160 | -
MNXR104494_c2 | Spermidine-e0 [extracellular space] + H2O [cytosol_2] + MNXM3 [cytosol_2] → MNXM1 [cytosol_2] + MNXM9 [cytosol_2] + MNXM40333 [cytosol_2] + MNXM124 [cytosol_2] | several | - | HLX44_RS08620 or HLX44_RS13540 | -
MNXR146607_c2_r | MNXM1 [cytosol_2] + MNXM741553 [cytosol_2] → H+-e0 [extracellular space] + L-Tryptophan-e0 [extracellular space] | several | - | HLX44_RS10330 | -
MNXR104622_c2 | 2 H+-e0 [extracellular space] + Succinate-e0 [extracellular space] → 2 MNXM1 [cytosol_2] + MNXM25 [cytosol_2] | several | - | HLX44_RS04925 | -
MNXR105271_c2_r | MNXM1 [cytosol_2] + MNXM169454 [cytosol_2] → H+-e0 [extracellular space] + Xylose-e0 [extracellular space] | several | - | HLX44_RS03170 | -
MNXR105268_c2 | Xylose-e0 [extracellular space] + H2O [cytosol_2] + MNXM3 [cytosol_2] → MNXM1 [cytosol_2] + MNXM9 [cytosol_2] + MNXM40333 [cytosol_2] + MNXM169454 [cytosol_2] | several | - | HLX44_RS12440 | -
MNXR136479_c2_r | MNXM1 [cytosol_2] + MNXM1106181 [cytosol_2] → H+-e0 [extracellular space] + D-Galacturonate-e0 [extracellular space] | several | - | HLX44_RS03490 or HLX44_RS03485 or HLX44_RS10335 | -
MNXR136479_c2 | H+-e0 [extracellular space] + D-Galacturonate-e0 [extracellular space] → MNXM1 [cytosol_2] + MNXM1106181 [cytosol_2] | several | - | HLX44_RS11835 | -
MNXR138207_c2_r | MNXM1 [cytosol_2] + MNXM440 [cytosol_2] → H+-e0 [extracellular space] + MNXM440 [extracellular space] | several | - | HLX44_RS08135 or HLX44_RS14475 or HLX44_RS19385 | -
MNXR146607_c2 | H+-e0 [extracellular space] + L-Tryptophan-e0 [extracellular space] → MNXM1 [cytosol_2] + MNXM741553 [cytosol_2] | several | - | HLX44_RS08610 or HLX44_RS10335 or HLX44_RS10330 or HLX44_RS18195 | -
MNXR95770_c2_r | MNXM1 [cytosol_2] + MNXM738834 [cytosol_2] → H+-e0 [extracellular space] + MNXM738834 [extracellular space] | several | - | HLX44_RS01810 | -
MNXR105271_c2 | H+-e0 [extracellular space] + Xylose-e0 [extracellular space] → MNXM1 [cytosol_2] + MNXM169454 [cytosol_2] | several | - | HLX44_RS11580 | -
MNXR96353_c2_r | MNXM1 [cytosol_2] + MNXM458 [cytosol_2] → H+-e0 [extracellular space] + Butyrate-e0 [extracellular space] | several | - | HLX44_RS04735 | -
MNXR138207_c2 | H+-e0 [extracellular space] + MNXM440 [extracellular space] → MNXM1 [cytosol_2] + MNXM440 [cytosol_2] | several | - | (HLX44_RS02940 or HLX44_RS14595 or HLX44_RS15790) and (HLX44_RS18835 or HLX44_RS19975) and HLX44_RS18840 | -
MNXR104121_c2_r | MNXM1 [cytosol_2] + MNXM1820 [cytosol_2] → H+-e0 [extracellular space] + MNXM1820 [extracellular space] | several | - | HLX44_RS03170 | -
MNXR104121_c2 | H+-e0 [extracellular space] + MNXM1820 [extracellular space] → MNXM1 [cytosol_2] + MNXM1820 [cytosol_2] | several | - | HLX44_RS06400 and HLX44_RS13935 | -
MNXR151452_c2_r | MNXM1 [cytosol_2] + MNXM1106903 [cytosol_2] → H+-e0 [extracellular space] + MNXM1106903 [extracellular space] | several | - | HLX44_RS06395 or HLX44_RS13930 | -
MNXR151452_c2 | H+-e0 [extracellular space] + MNXM1106903 [extracellular space] → MNXM1 [cytosol_2] + MNXM1106903 [cytosol_2] | several | - | HLX44_RS11060 | -
MNXR135014_c2_r | MNXM1 [cytosol_2] + MNXM1094289 [cytosol_2] → H+-e0 [extracellular space] + H2S2O3-e0 [extracellular space] | several | - | HLX44_RS07475 | -
thiosulfate transport via ABC system | ATP-c0 [c 8] + H2O-c0 [c 8] + H2S2O3-e0 [extracellular space] → H+-c0 [c 8] + H2S2O3-c0 [c 8] + ADP-c0 [c 8] + Phosphate-c0 [c 8] | several | - | HLX50_21920 | -
MNXR104964_c2 | H2S2O3-e0 [extracellular space] + H2O [cytosol_2] + MNXM3 [cytosol_2] → MNXM1 [cytosol_2] + MNXM9 [cytosol_2] + MNXM40333 [cytosol_2] + MNXM1094289 [cytosol_2] | several | - | HLX44_RS05155 or HLX44_RS11090 or HLX44_RS11180 or HLX44_RS16890 or HLX44_RS16855 or HLX44_RS18660 or HLX44_RS19745 | -
MNXR96497_c2_r | Cd2+-e0 [extracellular space] + MNXM1 [cytosol_2] → H+-e0 [extracellular space] + MNXM733186 [cytosol_2] | several | - | HLX44_RS03590 | -
MNXR95770_c2 | H+-e0 [extracellular space] + MNXM738834 [extracellular space] → MNXM1 [cytosol_2] + MNXM738834 [cytosol_2] | several | - | HLX44_RS14515 | -

Subsystem: Transport